One subsystem of Path2Models BMID000000140959, a genome-scale metabolic model of Francisella philomiragia subsp. philomiragia (strain ATCC 25017): 5 reactions and 2 genes.
The model assigns no subsystems; reactions are grouped by the KEGG pathway of their KEGG reaction, so a group may be only a fragment of its pathway. Arrows are two-way because the pipeline did not curate directions.

reaction | equation | compartment | EC | gene rule | PMID
trans-3-Chloro-2-propene-1-ol:NAD+ oxidoreductase | H(+) + NADH(2-) + trans-3-Chloroallyl aldehyde <=> 3-chloroprop-2-en-1-ol + NAD(+) | intracellular | 1.1.1.1 | Fphi_0427 | -
cis-3-chloro-2-propene-1-ol:NAD+ oxidoreductase | H(+) + NADH(2-) + cis-3-Chloroallyl aldehyde <=> cis-3-chloroprop-2-en-1-ol + NAD(+) | intracellular | 1.1.1.1 | Fphi_0427 | -
Chloroacetaldehyde:NAD+ oxidoreductase | 2 H(+) + NADH(2-) + chloroacetate <=> chloroacetaldehyde + H2O + NAD(+) | intracellular | 1.2.1.-, 1.2.1.3 | Fphi_1636 | -
R05237 | H2O + trans-3-Chloroallyl aldehyde <=> 2 H(+) + 3-chloroacrylate | intracellular | 1.2.1.3 | Fphi_1636 | -
R05238 | H2O + cis-3-Chloroallyl aldehyde <=> 2 H(+) + cis-3-Chloroacrylic acid | intracellular | 1.2.1.3 | Fphi_1636 | -

Genes: Fphi_0427, Fphi_1636

Subsystem: Chloroalkane and chloroalkene degradation